CH (cumbof/muODE): 2-methyladeninyl adenosylcobamide biosynthesis from adenosylcobinamide-GDP
Organism: an organism or community that the file does not name
6 reactions and 2 genes.

1. Nicotinate-nucleotide:dimethylbenzimidazole phospho-D-ribosyltransferase (rxn02897_c0), EC 2.4.2.21
   Nicotinate ribonucleotide + Dimethylbenzimidazole ⇌ H+ + Niacin + alpha-Ribazole 5'-phosphate  (cytosol)
   Genes: CP036523_1_2152

2. alpha-ribazole 5-phosphate phosphatase (rxn03150_c0), EC 3.1.3.73
   H2O + alpha-Ribazole 5'-phosphate → Phosphate + alpha-Ribazole  (cytosol)

3. Adenosylcobalamin 5'-phosphate synthase (rxn03538_c0), EC 2.7.8.26
   alpha-Ribazole + Adenosylcobinamide-GDP ⇌ H+ + GMP + Calomide  (cytosol)
   Genes: CP036523_1_2150

4. Nicotinate-nucleotide 5-hydroxybenzimidazole phosphoribosyltransferase (rxn10582_c0), EC 2.4.2.21
   Nicotinate ribonucleotide + 5-hydroxybenzimidazole → H+ + Niacin + N1-(5-Phospho-alpha-D-ribosyl)-5-hydroxybenzimidazole  (cytosol)
   Genes: CP036523_1_2152

5. adenosylcobinamide-GDP ribazoletransferase (rxn46006_c0), EC 2.7.8.26
   Adenosylcobinamide-GDP + N1-(5-Phospho-alpha-D-ribosyl)-5-hydroxybenzimidazole → H+ + GMP + Coalpha-[alpha-(5-hydroxybenzimidazolyl)]-Cobeta-adenosylcobamide 5'-phosphate  (cytosol)
   Genes: CP036523_1_2150

6. adenosylcobalamin/?-ribazole phosphatase (rxn48494_c0), EC 3.1.3.73
   H2O + Coalpha-[alpha-(5-hydroxybenzimidazolyl)]-Cobeta-adenosylcobamide 5'-phosphate → Phosphate + Coalpha-[alpha-(5-hydroxybenzimidazolyl)]-Cobeta-adenosylcobamide  (cytosol)

Genes: CP036523_1_2152, CP036523_1_2150